# Biosynthesis of amino acids - Liquorilactobacillus hordei
KEGG pathway lhw01230
Organism: Liquorilactobacillus hordei (Prokaryotes > Bacteria > Bacilli > Liquorilactobacillus)
Genes are placed on KEGG's reference pathway by orthology. The organism may not use every step.
Class: Pathway map

[Lysine biosynthesis, acetyl-DAP pathway, aspartate => lysine (module M00525, complete in this genome)]
1) L-Aspartate => 4-Phospho-L-aspartate. ATP + L-Aspartate <=> ADP + 4-Phospho-L-aspartate (R00480, EC 2.7.2.4). Catalysed by aspartate kinase: BSQ49_07525.
2) 4-Phospho-L-aspartate => L-Aspartate 4-semialdehyde. L-Aspartate 4-semialdehyde + Orthophosphate + NADP+ <=> 4-Phospho-L-aspartate + NADPH + H+ (R02291, EC 1.2.1.11). Catalysed by aspartate-semialdehyde dehydrogenase: BSQ49_07270.
3) L-Aspartate 4-semialdehyde => (2S,4S)-4-Hydroxy-2,3,4,5-tetrahydrodipicolinate. L-Aspartate 4-semialdehyde + Pyruvate <=> (2S,4S)-4-Hydroxy-2,3,4,5-tetrahydrodipicolinate + H2O (R10147, EC 4.3.3.7). Catalysed by 4-hydroxy-tetrahydrodipicolinate synthase: BSQ49_07265, BSQ49_09585.
4) (2S,4S)-4-Hydroxy-2,3,4,5-tetrahydrodipicolinate => 2,3,4,5-Tetrahydrodipicolinate. 2,3,4,5-Tetrahydrodipicolinate + NAD+ + H2O <=> (2S,4S)-4-Hydroxy-2,3,4,5-tetrahydrodipicolinate + NADH + H+ (R04198, EC 1.17.1.8). Catalysed by 4-hydroxy-tetrahydrodipicolinate reductase: BSQ49_06350. Alternatively: 2,3,4,5-Tetrahydrodipicolinate + NADP+ + H2O <=> (2S,4S)-4-Hydroxy-2,3,4,5-tetrahydrodipicolinate + NADPH + H+ (R04199, EC 1.17.1.8). Catalysed by 4-hydroxy-tetrahydrodipicolinate reductase: BSQ49_06350.
5) 2,3,4,5-Tetrahydrodipicolinate => N-Acetyl-L-2-amino-6-oxopimelate. 2,3,4,5-Tetrahydrodipicolinate + Acetyl-CoA + H2O <=> N-Acetyl-L-2-amino-6-oxopimelate + CoA (R04364, EC 2.3.1.89). Catalysed by tetrahydrodipicolinate N-acetyltransferase: BSQ49_08350.
6) N-Acetyl-L-2-amino-6-oxopimelate => N6-Acetyl-LL-2,6-diaminoheptanedioate. N6-Acetyl-LL-2,6-diaminoheptanedioate + 2-Oxoglutarate <=> N-Acetyl-L-2-amino-6-oxopimelate + L-Glutamate (R04467, EC 2.6.1.-). Catalysed by aminotransferase: BSQ49_00815, BSQ49_02385, BSQ49_04260, BSQ49_08205.
7) N6-Acetyl-LL-2,6-diaminoheptanedioate => LL-2,6-Diaminoheptanedioate. N6-Acetyl-LL-2,6-diaminoheptanedioate + H2O <=> Acetate + LL-2,6-Diaminoheptanedioate (R02733, EC 3.5.1.47). Catalysed by N-acetyldiaminopimelate deacetylase: BSQ49_08345.
8) LL-2,6-Diaminoheptanedioate <=> meso-2,6-Diaminoheptanedioate (R02735, EC 5.1.1.7). Catalysed by diaminopimelate epimerase: BSQ49_07435.
9) meso-2,6-Diaminoheptanedioate => L-Lysine. meso-2,6-Diaminoheptanedioate <=> L-Lysine + CO2 (R00451, EC 4.1.1.20). Catalysed by diaminopimelate decarboxylase: BSQ49_04740.

[Methionine biosynthesis, aspartate => homoserine => methionine (module M00017, complete in this genome)]
1) L-Aspartate => 4-Phospho-L-aspartate. Reaction R00480 (BSQ49_07525), as in step 1 of module M00525.
2) 4-Phospho-L-aspartate => L-Aspartate 4-semialdehyde. Reaction R02291 (BSQ49_07270), as in step 2 of module M00525.
3) L-Aspartate 4-semialdehyde => L-Homoserine. L-Homoserine + NAD+ <=> L-Aspartate 4-semialdehyde + NADH + H+ (R01773, EC 1.1.1.3). Catalysed by homoserine dehydrogenase: BSQ49_00345. Alternatively: L-Homoserine + NADP+ <=> L-Aspartate 4-semialdehyde + NADPH + H+ (R01775, EC 1.1.1.3). Catalysed by homoserine dehydrogenase: BSQ49_00345.
4) L-Homoserine => O-Succinyl-L-homoserine. Succinyl-CoA + L-Homoserine <=> CoA + O-Succinyl-L-homoserine (R01777, EC 2.3.1.46). Catalysed by homoserine O-succinyltransferase/O-acetyltransferase: BSQ49_03925.
5) O-Succinyl-L-homoserine => L-Cystathionine. O-Succinyl-L-homoserine + L-Cysteine <=> L-Cystathionine + Succinate (R03260, EC 2.5.1.48). Catalysed by cystathionine gamma-synthase: BSQ49_03920.
6) From the product of step 3: L-Homoserine => O-Phospho-L-homoserine. ATP + L-Homoserine <=> ADP + O-Phospho-L-homoserine (R01771, EC 2.7.1.39). Catalysed by homoserine kinase: BSQ49_00350.
7) O-Phospho-L-homoserine => L-Cystathionine. Reaction R13363. No gene is listed for this step.
8) L-Cystathionine => L-Homocysteine. L-Cystathionine + H2O <=> L-Homocysteine + Ammonia + Pyruvate (R01286, EC 4.4.1.13). Catalysed by cysteine-S-conjugate beta-lyase: BSQ49_03915, BSQ49_06490, BSQ49_08235; cysteine-S-conjugate beta-lyase: BSQ49_09950.
9) L-Homocysteine => L-Methionine. 5-Methyltetrahydropteroyltri-L-glutamate + L-Homocysteine <=> Tetrahydropteroyltri-L-glutamate + L-Methionine (R04405, EC 2.1.1.14). Catalysed by 5-methyltetrahydropteroyltriglutamate--homocysteine methyltransferase: BSQ49_05800.

[Histidine biosynthesis, PRPP => histidine (module M00026, complete in this genome)]
1) 5-Phospho-alpha-D-ribose 1-diphosphate => 1-(5-Phospho-D-ribosyl)-ATP. 1-(5-Phospho-D-ribosyl)-ATP + Diphosphate <=> ATP + 5-Phospho-alpha-D-ribose 1-diphosphate (R01071, EC 2.4.2.17). Catalysed by ATP phosphoribosyltransferase: BSQ49_08445, BSQ49_08450.
2) 1-(5-Phospho-D-ribosyl)-ATP => Phosphoribosyl-AMP. 1-(5-Phospho-D-ribosyl)-ATP + H2O <=> Phosphoribosyl-AMP + Diphosphate (R04035, EC 3.6.1.31). Catalysed by phosphoribosyl-ATP pyrophosphohydrolase: BSQ49_08410.
3) Phosphoribosyl-AMP => 5-(5-Phospho-D-ribosylaminoformimino)-1-(5-phosphoribosyl)-imidazole-4-carboxamide. Phosphoribosyl-AMP + H2O <=> 5-(5-Phospho-D-ribosylaminoformimino)-1-(5-phosphoribosyl)-imidazole-4-carboxamide (R04037, EC 3.5.4.19). Catalysed by phosphoribosyl-AMP cyclohydrolase: BSQ49_08415.
4) 5-(5-Phospho-D-ribosylaminoformimino)-1-(5-phosphoribosyl)-imidazole-4-carboxamide <=> N-(5'-Phospho-D-1'-ribulosylformimino)-5-amino-1-(5''-phospho-D-ribosyl)-4-imidazolecarboxamide (R04640, EC 5.3.1.16). Catalysed by phosphoribosylformimino-5-aminoimidazole carboxamide ribotide isomerase: BSQ49_08425.
5) N-(5'-Phospho-D-1'-ribulosylformimino)-5-amino-1-(5''-phospho-D-ribosyl)-4-imidazolecarboxamide => D-erythro-1-(Imidazol-4-yl)glycerol 3-phosphate. N-(5'-Phospho-D-1'-ribulosylformimino)-5-amino-1-(5''-phospho-D-ribosyl)-4-imidazolecarboxamide + L-Glutamine <=> D-erythro-1-(Imidazol-4-yl)glycerol 3-phosphate + 1-(5'-Phosphoribosyl)-5-amino-4-imidazolecarboxamide + L-Glutamate (R04558, EC 4.3.2.10). Catalysed by imidazole glycerol-phosphate synthase subunit HisF: BSQ49_08420; imidazole glycerol-phosphate synthase subunit HisH: BSQ49_08430.
6) D-erythro-1-(Imidazol-4-yl)glycerol 3-phosphate => 3-(Imidazol-4-yl)-2-oxopropyl phosphate. D-erythro-1-(Imidazol-4-yl)glycerol 3-phosphate <=> 3-(Imidazol-4-yl)-2-oxopropyl phosphate + H2O (R03457, EC 4.2.1.19). Catalysed by imidazoleglycerol-phosphate dehydratase: hisB (BSQ49_08435).
7) 3-(Imidazol-4-yl)-2-oxopropyl phosphate => L-Histidinol phosphate. L-Histidinol phosphate + 2-Oxoglutarate <=> 3-(Imidazol-4-yl)-2-oxopropyl phosphate + L-Glutamate (R03243, EC 2.6.1.9). Catalysed by histidinol-phosphate aminotransferase: BSQ49_08405, BSQ49_08905.
8) L-Histidinol phosphate => L-Histidinol. L-Histidinol phosphate + H2O <=> L-Histidinol + Orthophosphate (R03013, EC 3.1.3.15). Catalysed by histidinol-phosphatase (PHP family): BSQ49_02010, BSQ49_08455.
9) L-Histidinol => L-Histidinal. L-Histidinol + NAD+ <=> L-Histidinal + NADH + H+ (R03012, EC 1.1.1.23). Catalysed by histidinol dehydrogenase: BSQ49_08440.
10) L-Histidinal => L-Histidine. L-Histidinal + H2O + NAD+ <=> L-Histidine + NADH + H+ (R01163, EC 1.1.1.23). Catalysed by histidinol dehydrogenase: BSQ49_08440.

[Glycolysis, core module involving three-carbon compounds (module M00002, complete in this genome)]
1) Glycerone phosphate <=> D-Glyceraldehyde 3-phosphate. D-Glyceraldehyde 3-phosphate <=> Glycerone phosphate (R01015, EC 5.3.1.1). Catalysed by triosephosphate isomerase (TIM): BSQ49_03170.
2) D-Glyceraldehyde 3-phosphate <=> 3-Phospho-D-glyceroyl phosphate. D-Glyceraldehyde 3-phosphate + Orthophosphate + NAD+ <=> 3-Phospho-D-glyceroyl phosphate + NADH + H+ (R01061, EC 1.2.1.12). Catalysed by glyceraldehyde 3-phosphate dehydrogenase (phosphorylating): BSQ49_03160.
3) 3-Phospho-D-glyceroyl phosphate <=> 3-Phospho-D-glycerate. ATP + 3-Phospho-D-glycerate <=> ADP + 3-Phospho-D-glyceroyl phosphate (R01512, EC 2.7.2.3). Catalysed by phosphoglycerate kinase: BSQ49_03165.
4) 3-Phospho-D-glycerate <=> 2-Phospho-D-glycerate. 2-Phospho-D-glycerate <=> 3-Phospho-D-glycerate (R01518, EC 5.4.2.11). Catalysed by 2,3-bisphosphoglycerate-dependent phosphoglycerate mutase: BSQ49_02735, gpmA (BSQ49_09945), BSQ49_10835.
5) 2-Phospho-D-glycerate <=> Phosphoenolpyruvate. 2-Phospho-D-glycerate <=> Phosphoenolpyruvate + H2O (R00658, EC 4.2.1.11). Catalysed by enolase 1/2/3: BSQ49_03175.
6) Phosphoenolpyruvate => Pyruvate. ATP + Pyruvate <=> ADP + Phosphoenolpyruvate (R00200, EC 2.7.1.40). Catalysed by pyruvate kinase: BSQ49_06445.

[Ornithine biosynthesis, glutamate => ornithine (module M00028, complete in this genome)]
1) L-Glutamate => N-Acetyl-L-glutamate. Acetyl-CoA + L-Glutamate <=> CoA + N-Acetyl-L-glutamate (R00259, EC 2.3.1.1). Catalysed by glutamate N-acetyltransferase / amino-acid N-acetyltransferase: BSQ49_10275; N-acetylglutamate synthase: BSQ49_08195.
2) N-Acetyl-L-glutamate => N-Acetyl-L-glutamate 5-phosphate. ATP + N-Acetyl-L-glutamate <=> ADP + N-Acetyl-L-glutamate 5-phosphate (R02649, EC 2.7.2.8). Catalysed by acetylglutamate kinase: BSQ49_10280.
3) N-Acetyl-L-glutamate 5-phosphate => N-Acetyl-L-glutamate 5-semialdehyde. N-Acetyl-L-glutamate 5-semialdehyde + Orthophosphate + NADP+ <=> N-Acetyl-L-glutamate 5-phosphate + NADPH + H+ (R03443, EC 1.2.1.38). Catalysed by N-acetyl-gamma-glutamyl-phosphate reductase: BSQ49_10270.
4) N-Acetyl-L-glutamate 5-semialdehyde => N-Acetylornithine. N-Acetylornithine + 2-Oxoglutarate <=> N-Acetyl-L-glutamate 5-semialdehyde + L-Glutamate (R02283, EC 2.6.1.11). Catalysed by acetylornithine/N-succinyldiaminopimelate aminotransferase: argD (BSQ49_10285).
5) N-Acetylornithine => L-Ornithine. N-Acetylornithine + L-Glutamate <=> L-Ornithine + N-Acetyl-L-glutamate (R02282, EC 2.3.1.35). Catalysed by glutamate N-acetyltransferase / amino-acid N-acetyltransferase: BSQ49_10275.

[Citrate cycle, first carbon oxidation, oxaloacetate => 2-oxoglutarate (module M00010, complete in this genome)]
1) Oxaloacetate + Acetyl-CoA => Citrate. Citrate + CoA <=> Acetyl-CoA + H2O + Oxaloacetate (R00351, EC 2.3.3.5). Catalysed by 2-methylcitrate synthase: BSQ49_09310.
2) Citrate => Isocitrate. Citrate <=> cis-Aconitate + H2O (R01325, EC 4.2.1.3). Catalysed by aconitate hydratase A / 2-methylisocitrate dehydratase: BSQ49_09315. Then: Isocitrate <=> cis-Aconitate + H2O (R01900, EC 4.2.1.3). Catalysed by aconitate hydratase A / 2-methylisocitrate dehydratase: BSQ49_09315. Alternatively: Citrate <=> Isocitrate (R01324, EC 4.2.1.3). Catalysed by aconitate hydratase A / 2-methylisocitrate dehydratase: BSQ49_09315.
3) Isocitrate => 2-Oxoglutarate. Isocitrate + NADP+ <=> Oxalosuccinate + NADPH + H+ (R01899, EC 1.1.1.42). Catalysed by isocitrate dehydrogenase: BSQ49_09305. Then: Oxalosuccinate <=> 2-Oxoglutarate + CO2 (R00268, EC 1.1.1.42). Catalysed by isocitrate dehydrogenase: BSQ49_09305. Alternatively: Isocitrate + NADP+ <=> 2-Oxoglutarate + CO2 + NADPH + H+ (R00267, EC 1.1.1.42). Catalysed by isocitrate dehydrogenase: BSQ49_09305.

[Proline biosynthesis, glutamate => proline (module M00015, complete in this genome)]
1) L-Glutamate => L-Glutamyl 5-phosphate. ATP + L-Glutamate <=> ADP + L-Glutamyl 5-phosphate (R00239, EC 2.7.2.11). Catalysed by glutamate 5-kinase: BSQ49_00925.
2) L-Glutamyl 5-phosphate => L-Glutamate 5-semialdehyde. L-Glutamate 5-semialdehyde + Orthophosphate + NADP+ <=> L-Glutamyl 5-phosphate + NADPH + H+ (R03313, EC 1.2.1.41). Catalysed by glutamate-5-semialdehyde dehydrogenase: BSQ49_00930.
3) L-Glutamate 5-semialdehyde => (S)-1-Pyrroline-5-carboxylate. L-Glutamate 5-semialdehyde <=> (S)-1-Pyrroline-5-carboxylate + H2O (R03314). Non-enzymatic.
4) (S)-1-Pyrroline-5-carboxylate => L-Proline. L-Proline + NADP+ <=> (S)-1-Pyrroline-5-carboxylate + NADPH + H+ (R01251, EC 1.5.1.2). Catalysed by pyrroline-5-carboxylate reductase: BSQ49_02665, BSQ49_09300.

[Arginine biosynthesis, ornithine => arginine (module M00844, complete in this genome)]
1) Carbamoyl phosphate + L-Ornithine => L-Citrulline. Carbamoyl phosphate + L-Ornithine <=> Orthophosphate + L-Citrulline (R01398, EC 2.1.3.3). Catalysed by ornithine carbamoyltransferase: BSQ49_10290.
2) L-Citrulline + L-Aspartate => N-(L-Arginino)succinate. ATP + L-Citrulline + L-Aspartate <=> AMP + Diphosphate + N-(L-Arginino)succinate (R01954, EC 6.3.4.5). Catalysed by argininosuccinate synthase: BSQ49_02380.
3) N-(L-Arginino)succinate => L-Arginine + Fumarate. N-(L-Arginino)succinate <=> Fumarate + L-Arginine (R01086, EC 4.3.2.1). Catalysed by argininosuccinate lyase: BSQ49_02375.

[Lysine biosynthesis, succinyl-DAP pathway, aspartate => lysine (module M00016, partly present)]
1) L-Aspartate => 4-Phospho-L-aspartate. Reaction R00480 (BSQ49_07525), as in step 1 of module M00525.
2) 4-Phospho-L-aspartate => L-Aspartate 4-semialdehyde. Reaction R02291 (BSQ49_07270), as in step 2 of module M00525.
3) L-Aspartate 4-semialdehyde => (2S,4S)-4-Hydroxy-2,3,4,5-tetrahydrodipicolinate. Reaction R10147 (BSQ49_07265, BSQ49_09585), as in step 3 of module M00525.
4) (2S,4S)-4-Hydroxy-2,3,4,5-tetrahydrodipicolinate => 2,3,4,5-Tetrahydrodipicolinate. Reaction R04198 (BSQ49_06350), as in step 4 of module M00525. Alternatively: Reaction R04199 (BSQ49_06350), as in step 4 of module M00525.
5) 2,3,4,5-Tetrahydrodipicolinate => N-Succinyl-2-L-amino-6-oxoheptanedioate. Reaction R04365. No gene is listed for this step.
6) N-Succinyl-2-L-amino-6-oxoheptanedioate => N-Succinyl-LL-2,6-diaminoheptanedioate. N-Succinyl-LL-2,6-diaminoheptanedioate + 2-Oxoglutarate <=> N-Succinyl-2-L-amino-6-oxoheptanedioate + L-Glutamate (R04475, EC 2.6.1.17). Catalysed by acetylornithine/N-succinyldiaminopimelate aminotransferase: argD.
7) N-Succinyl-LL-2,6-diaminoheptanedioate => LL-2,6-Diaminoheptanedioate. N-Succinyl-LL-2,6-diaminoheptanedioate + H2O <=> Succinate + LL-2,6-Diaminoheptanedioate (R02734, EC 3.5.1.18). Catalysed by succinyl-diaminopimelate desuccinylase: BSQ49_02210, BSQ49_09675, BSQ49_10660.
8) LL-2,6-Diaminoheptanedioate => meso-2,6-Diaminoheptanedioate. Reaction R02735 (BSQ49_07435), as in step 8 of module M00525.
9) meso-2,6-Diaminoheptanedioate => L-Lysine. Reaction R00451 (BSQ49_04740), as in step 9 of module M00525.

[Valine/isoleucine biosynthesis, pyruvate => valine / 2-oxobutanoate => isoleucine (module M00019, partly present)]
1) Pyruvate => (S)-2-Acetolactate. (S)-2-Acetolactate + CO2 <=> 2 Pyruvate (R00226, EC 2.2.1.6). Catalysed by acetolactate synthase I/II/III large subunit: BSQ49_01410, BSQ49_10210.
2) (S)-2-Acetolactate <=> 3-Hydroxy-3-methyl-2-oxobutanoic acid (R05071, EC 1.1.1.86). Catalysed by ketol-acid reductoisomerase: BSQ49_10205.
3) 3-Hydroxy-3-methyl-2-oxobutanoic acid => (R)-2,3-Dihydroxy-3-methylbutanoate. (R)-2,3-Dihydroxy-3-methylbutanoate + NADP+ <=> 3-Hydroxy-3-methyl-2-oxobutanoic acid + NADPH + H+ (R04440, EC 1.1.1.86). Catalysed by ketol-acid reductoisomerase: BSQ49_10205.
- Alternative to steps 2-3: (S)-2-Acetolactate => (R)-2,3-Dihydroxy-3-methylbutanoate. (R)-2,3-Dihydroxy-3-methylbutanoate + NADP+ <=> (S)-2-Acetolactate + NADPH + H+ (R04439, EC 1.1.1.86). Catalysed by ketol-acid reductoisomerase: BSQ49_10205.
4) (R)-2,3-Dihydroxy-3-methylbutanoate => 3-Methyl-2-oxobutanoic acid. (R)-2,3-Dihydroxy-3-methylbutanoate <=> 3-Methyl-2-oxobutanoic acid + H2O (R04441, EC 4.2.1.9). Catalysed by dihydroxy-acid dehydratase: BSQ49_10185.
5) 3-Methyl-2-oxobutanoic acid <=> L-Valine. Reaction R01214. No gene is listed for this step.
6) New starting compound: 2-Oxobutanoate => (S)-2-Aceto-2-hydroxybutanoate. Pyruvate + 2-Oxobutanoate <=> (S)-2-Aceto-2-hydroxybutanoate + CO2 (R08648, EC 2.2.1.6). Catalysed by acetolactate synthase I/II/III large subunit: BSQ49_01410, BSQ49_10210.
7) (S)-2-Aceto-2-hydroxybutanoate <=> (R)-3-Hydroxy-3-methyl-2-oxopentanoate (R05069, EC 1.1.1.86). Catalysed by ketol-acid reductoisomerase: BSQ49_10205.
8) (R)-3-Hydroxy-3-methyl-2-oxopentanoate => (R)-2,3-Dihydroxy-3-methylpentanoate. (R)-2,3-Dihydroxy-3-methylpentanoate + NADP+ <=> (R)-3-Hydroxy-3-methyl-2-oxopentanoate + NADPH + H+ (R05068, EC 1.1.1.86). Catalysed by ketol-acid reductoisomerase: BSQ49_10205.
9) (R)-2,3-Dihydroxy-3-methylpentanoate => (S)-3-Methyl-2-oxopentanoic acid. (R)-2,3-Dihydroxy-3-methylpentanoate <=> (S)-3-Methyl-2-oxopentanoic acid + H2O (R05070, EC 4.2.1.9). Catalysed by dihydroxy-acid dehydratase: BSQ49_10185.
10) (S)-3-Methyl-2-oxopentanoic acid <=> L-Isoleucine. Reaction R02199. No gene is listed for this step.

[Pentose phosphate pathway, non-oxidative phase, fructose-6P => ribose-5P (module M00007, partly present)]
1) D-Fructose 6-phosphate + D-Glyceraldehyde 3-phosphate <=> D-Erythrose 4-phosphate + D-Xylulose 5-phosphate (R01067, EC 2.2.1.1). Catalysed by transketolase: BSQ49_05770, BSQ49_05775.
2) D-Erythrose 4-phosphate + D-Fructose 6-phosphate <=> Sedoheptulose 7-phosphate + D-Glyceraldehyde 3-phosphate. Reaction R08575. No gene is listed for this step.
3) Sedoheptulose 7-phosphate + D-Glyceraldehyde 3-phosphate <=> D-Ribose 5-phosphate + D-Xylulose 5-phosphate (R01641, EC 2.2.1.1). Catalysed by transketolase: BSQ49_05770, BSQ49_05775.
4) D-Xylulose 5-phosphate <=> D-Ribulose 5-phosphate. D-Ribulose 5-phosphate <=> D-Xylulose 5-phosphate (R01529, EC 5.1.3.1). Catalysed by ribulose-phosphate 3-epimerase: BSQ49_07630, BSQ49_09765.
5) D-Ribulose 5-phosphate <=> D-Ribose 5-phosphate. D-Ribose 5-phosphate <=> D-Ribulose 5-phosphate (R01056, EC 5.3.1.6). Catalysed by ribose 5-phosphate isomerase A: BSQ49_02745, BSQ49_09175; ribose 5-phosphate isomerase B: BSQ49_05320.

[Isoleucine biosynthesis, pyruvate => 2-oxobutanoate (module M00535, partly present)]
1) Pyruvate => (R)-2-Methylmalate. Reaction R07399. No gene is listed for this step.
2) (R)-2-Methylmalate => 2-Methylmaleate. (R)-2-Methylmalate <=> 2-Methylmaleate + H2O (R03896, EC 4.2.1.35). Catalysed by 3-isopropylmalate/(R)-2-methylmalate dehydratase large subunit: BSQ49_09225; 3-isopropylmalate/(R)-2-methylmalate dehydratase small subunit: BSQ49_09220.
3) 2-Methylmaleate => D-erythro-3-Methylmalate. 2-Methylmaleate + H2O <=> D-erythro-3-Methylmalate (R03898, EC 4.2.1.35). Catalysed by 3-isopropylmalate/(R)-2-methylmalate dehydratase large subunit: BSQ49_09225; 3-isopropylmalate/(R)-2-methylmalate dehydratase small subunit: BSQ49_09220.
4) D-erythro-3-Methylmalate => 2-Oxobutanoate. 2-Oxobutanoate + CO2 + NADH + H+ <=> D-erythro-3-Methylmalate + NAD+ (R00994, EC 1.1.1.85). Catalysed by 3-isopropylmalate dehydrogenase: BSQ49_09230.

[Cysteine biosynthesis, methionine => cysteine (module M00609, partly present)]
1) L-Methionine => S-Adenosyl-L-methionine. Orthophosphate + Diphosphate + S-Adenosyl-L-methionine <=> ATP + L-Methionine + H2O (R00177, EC 2.5.1.6). Catalysed by S-adenosylmethionine synthetase: BSQ49_08065.
2) S-Adenosyl-L-methionine => S-Adenosyl-L-homocysteine. Reaction R10404. No gene is listed for this step.
3) S-Adenosyl-L-homocysteine => S-Ribosyl-L-homocysteine. S-Adenosyl-L-homocysteine + H2O <=> S-Ribosyl-L-homocysteine + Adenine (R00194, EC 3.2.2.9). Catalysed by adenosylhomocysteine nucleosidase: BSQ49_07420.
4) S-Ribosyl-L-homocysteine => L-Homocysteine. S-Ribosyl-L-homocysteine <=> (S)-4,5-Dihydroxypentane-2,3-dione + L-Homocysteine (R01291, EC 4.4.1.21). Catalysed by S-ribosylhomocysteine lyase: BSQ49_03120, BSQ49_09640.
5) L-Homocysteine => L-Cystathionine. Reaction R10305. No gene is listed for this step.
6) L-Cystathionine => L-Cysteine. Reaction R01001. No gene is listed for this step.

[Serine biosynthesis, glycerate-3P => serine (module M00020, partly present)]
1) 3-Phospho-D-glycerate <=> 3-Phosphonooxypyruvate. 3-Phospho-D-glycerate + NAD+ <=> 3-Phosphonooxypyruvate + NADH + H+ (R01513, EC 1.1.1.95). Catalysed by D-3-phosphoglycerate dehydrogenase / 2-oxoglutarate reductase: BSQ49_00820, BSQ49_08860, BSQ49_09040, BSQ49_11115.
2) 3-Phosphonooxypyruvate <=> O-Phospho-L-serine. O-Phospho-L-serine + 2-Oxoglutarate <=> 3-Phosphonooxypyruvate + L-Glutamate (R04173, EC 2.6.1.52). Catalysed by phosphoserine aminotransferase: BSQ49_11120.
3) O-Phospho-L-serine => L-Serine. Reaction R00582. No gene is listed for this step.

[Formaldehyde assimilation, ribulose monophosphate pathway (module M00345, partly present)]
1) D-Ribulose 5-phosphate + Formaldehyde <=> D-arabino-Hex-3-ulose 6-phosphate. Reaction R05338. No gene is listed for this step.
2) D-arabino-Hex-3-ulose 6-phosphate <=> D-Fructose 6-phosphate. Reaction R05339. No gene is listed for this step.
3) D-Fructose 6-phosphate <=> D-Fructose 1,6-bisphosphate. ATP + D-Fructose 6-phosphate <=> ADP + D-Fructose 1,6-bisphosphate (R00756, EC 2.7.1.11). Catalysed by 6-phosphofructokinase 1: BSQ49_06450.
4) D-Fructose 1,6-bisphosphate <=> D-Glyceraldehyde 3-phosphate. D-Fructose 1,6-bisphosphate <=> Glycerone phosphate + D-Glyceraldehyde 3-phosphate (R01068, EC 4.1.2.13). Catalysed by fructose-bisphosphate aldolase, class II: BSQ49_08535.

[Further reactions]
- Shikimate => Shikimate 3-phosphate. ATP + Shikimate <=> ADP + Shikimate 3-phosphate (R02412, EC 2.7.1.71). Catalysed by shikimate kinase: BSQ49_00405.
- Shikimate 3-phosphate => 5-O-(1-Carboxyvinyl)-3-phosphoshikimate. Phosphoenolpyruvate + Shikimate 3-phosphate <=> Orthophosphate + 5-O-(1-Carboxyvinyl)-3-phosphoshikimate (R03460, EC 2.5.1.19). Catalysed by 3-phosphoshikimate 1-carboxyvinyltransferase: BSQ49_00395.
- 5-O-(1-Carboxyvinyl)-3-phosphoshikimate => Chorismate. 5-O-(1-Carboxyvinyl)-3-phosphoshikimate <=> Chorismate + Orthophosphate (R01714, EC 4.2.3.5). Catalysed by chorismate synthase: BSQ49_00390.
- L-Threonine => 2-Oxobutanoate. L-Threonine <=> 2-Oxobutanoate + Ammonia (R00996, EC 4.3.1.19). Catalysed by threonine dehydratase: BSQ49_05285, BSQ49_10200.
- Indoleglycerol phosphate => L-Tryptophan. L-Serine + Indoleglycerol phosphate <=> L-Tryptophan + D-Glyceraldehyde 3-phosphate + H2O (R02722, EC 4.2.1.20). Catalysed by tryptophan synthase beta chain: BSQ49_09235.
- O-Phospho-L-homoserine => L-Threonine. O-Phospho-L-homoserine + H2O <=> L-Threonine + Orthophosphate (R01466, EC 4.2.3.1). Catalysed by threonine synthase: BSQ49_00340.
- Phenylpyruvate => L-Phenylalanine. L-Phenylalanine + 2-Oxoglutarate <=> Phenylpyruvate + L-Glutamate (R00694, EC 2.6.1.9). Catalysed by histidinol-phosphate aminotransferase: BSQ49_08405, BSQ49_08905.
- 3-(4-Hydroxyphenyl)pyruvate => L-Tyrosine. L-Tyrosine + 2-Oxoglutarate <=> 3-(4-Hydroxyphenyl)pyruvate + L-Glutamate (R00734, EC 2.6.1.9). Catalysed by histidinol-phosphate aminotransferase: BSQ49_08405, BSQ49_08905.
- O-Acetyl-L-serine + Hydrogen sulfide => L-Cysteine. O-Acetyl-L-serine + Hydrogen sulfide <=> L-Cysteine + Acetate (R00897, EC 2.5.1.47). Catalysed by cysteine synthase: BSQ49_06495.
- D-Ribose 5-phosphate => 5-Phospho-alpha-D-ribose 1-diphosphate. ATP + D-Ribose 5-phosphate <=> AMP + 5-Phospho-alpha-D-ribose 1-diphosphate (R01049, EC 2.7.6.1). Catalysed by ribose-phosphate pyrophosphokinase: BSQ49_00935, BSQ49_02410.
- Pyruvate => Oxaloacetate. ATP + Pyruvate + HCO3- <=> ADP + Orthophosphate + Oxaloacetate (R00344, EC 6.4.1.1). Catalysed by pyruvate carboxylase: BSQ49_07335.
- 3-Methyl-2-oxobutanoic acid => alpha-Isopropylmalate. alpha-Isopropylmalate + CoA <=> Acetyl-CoA + 3-Methyl-2-oxobutanoic acid + H2O (R01213, EC 2.3.3.13). Catalysed by 2-isopropylmalate synthase: BSQ49_03200.
- alpha-Isopropylmalate => (2R,3S)-3-Isopropylmalate. (2R,3S)-3-Isopropylmalate <=> alpha-Isopropylmalate (R10170, EC 4.2.1.33). Catalysed by 3-isopropylmalate/(R)-2-methylmalate dehydratase large subunit: BSQ49_09225; 3-isopropylmalate/(R)-2-methylmalate dehydratase small subunit: BSQ49_09220.
- (2R,3S)-3-Isopropylmalate => 4-Methyl-2-oxopentanoate. (2R,3S)-3-Isopropylmalate + NAD+ <=> 4-Methyl-2-oxopentanoate + CO2 + NADH + H+ (R10052, EC 1.1.1.85). Catalysed by 3-isopropylmalate dehydrogenase: BSQ49_09230.
- L-Aspartate => L-Asparagine. ATP + L-Aspartate + L-Glutamine + H2O <=> AMP + Diphosphate + L-Asparagine + L-Glutamate (R00578, EC 6.3.5.4). Catalysed by asparagine synthase (glutamine-hydrolysing): BSQ49_09760.
- L-Glutamate => L-Glutamine. ATP + L-Glutamate + Ammonia <=> ADP + Orthophosphate + L-Glutamine (R00253, EC 6.3.1.2). Catalysed by glutamine synthetase: BSQ49_07685.
- L-Glutamine => L-Glutamate. 2 L-Glutamate + NADP+ <=> L-Glutamine + 2-Oxoglutarate + NADPH + H+ (R00114, EC 1.4.1.13). Catalysed by glutamate synthase (NADPH) large chain: BSQ49_11355; glutamate synthase (NADPH) small chain: BSQ49_11350.
- Glycine <=> L-Serine. 5,10-Methylenetetrahydrofolate + Glycine + H2O <=> Tetrahydrofolate + L-Serine (R00945, EC 2.1.2.1). Catalysed by glycine hydroxymethyltransferase: glyA (BSQ49_09145).
- L-Serine => Pyruvate. L-Serine <=> Pyruvate + Ammonia (R00220, EC 4.3.1.19). Catalysed by threonine dehydratase: BSQ49_05285, BSQ49_10200.
- (S)-1-Pyrroline-5-carboxylate => L-Proline. L-Proline + NAD+ <=> (S)-1-Pyrroline-5-carboxylate + NADH + H+ (R01248, EC 1.5.1.2). Catalysed by pyrroline-5-carboxylate reductase: BSQ49_02665, BSQ49_09300.
- O-Phospho-L-serine => L-Cysteine. O-Phospho-L-serine + Hydrogen sulfide <=> L-Cysteine + Orthophosphate (R07274, EC 2.5.1.47). Catalysed by cysteine synthase: BSQ49_06495.
- L-Histidinol => L-Histidine. L-Histidinol + 2 NAD+ + H2O <=> L-Histidine + 2 NADH + 2 H+ (R01158, EC 1.1.1.23). Catalysed by histidinol dehydrogenase: BSQ49_08440.

[Modules complete in this genome]
- Histidine biosynthesis, PRPP => histidine (M00026)
- Ornithine biosynthesis, glutamate => ornithine (M00028)
- Citrate cycle, first carbon oxidation, oxaloacetate => 2-oxoglutarate (M00010)
- Glycolysis, core module involving three-carbon compounds (M00002)
- PRPP biosynthesis, ribose-5P => PRPP (M00005)
- Lysine biosynthesis, acetyl-DAP pathway, aspartate => lysine (M00525)
- Proline biosynthesis, glutamate => proline (M00015)
- Methionine biosynthesis, aspartate => homoserine => methionine (M00017)
- Threonine biosynthesis, aspartate => homoserine => threonine (M00018)
- Leucine biosynthesis, 2-oxoisovalerate => 2-oxoisocaproate (M00432)
- Arginine biosynthesis, ornithine => arginine (M00844)
